AGORA2 Enterococcus faecium UAA719: Inositol phosphate metabolism
Organism: Enterococcus faecium UAA719
3 reactions and 1 gene.

1. Myo-Inositol 1-Phosphatase (MI1PP), EC 3.1.3.25
   H2O + 1D-myo-inositol 1-phosphate(2-) -> myo-inositol + phosphate  (cytosol)
   Genes: SK7_RS06750

2. Myo-Inositol 3-Phosphatase (MI3PP), EC 3.1.3.25
   H2O + 1D-myo-inositol 3-phosphate(2-) -> myo-inositol + phosphate  (cytosol)
   Genes: SK7_RS06750

3. Myo-Inositol 4-Phosphatase (MI4PP), EC 3.1.3.25
   H2O + 1D-myo-inositol 4-phosphate(2-) -> myo-inositol + phosphate  (cytosol)
   Genes: SK7_RS06750